One subsystem of AGORA2 Bacillus cereus Rock3 44, a genome-scale metabolic model of Bacillus cereus Rock3 44, version 2.01: 11 reactions and 14 genes.

- N-acetyl-D-glucosamine 6-phosphate(2-) + H2O → Acetate + D-Glucosamine 6-phosphate in the cytosol. N-Acetylglucosamine-6-Phosphate Deacetylase (EC 3.5.1.25), encoded by BCERE0022_RS15645 or BCERE0022_RS05385.
- D-Glucosamine 6-phosphate + H2O → D-Fructose 6-phosphate + Ammonium in the cytosol. Glucosamine-6-Phosphate Deaminase (EC 3.5.99.6), encoded by BCERE0022_RS15650.
- D-Fructose 6-phosphate + L-glutamine → D-Glucosamine 6-phosphate + L-glutamate in the cytosol. Glutamine-Fructose-6-Phosphate Transaminase (EC 2.6.1.16), encoded by BCERE0022_RS00815.
- N-Acetyl-D-glucosamine 1-phosphate + H+ + UTP → Diphosphate + UDP-N-acetyl-alpha-D-glucosamine(2-) in the cytosol. UDP-N-Acetylglucosamine Diphosphorylase (EC 2.7.7.23), no gene assigned.
- UDP-N-acetyl-alpha-D-glucosamine(2-) ⇌ UDP-N-acetyl-D-mannosamine in the cytosol. UDP-N-acetylglucosamine 2-epimerase (EC 5.1.3.14), encoded by BCERE0022_RS20845.
- UDP-N-acetyl-D-mannosamine + Undecaprenyl diphospho N-acetyl-glucosamine ⇌ N-Acetyl-beta-D-mannosaminyl-1,4-N-acetyl-D- glucosaminyldiphosphoundecaprenol + H+ + UDP in the cytosol. beta-1,4-N-acetylmannosaminyltransferase (EC 2.4.1.187), encoded by BCERE0022_RS22095.
- H2O + 2 NAD+ + UDP-N-acetyl-D-mannosamine → 3 H+ + 2 NADH + UDP-N-acetyl-D-mannosaminouronate in the cytosol. UDP-N-acetyl-D-mannosamine oxidoreductase (EC 1.1.1.336), encoded by BCERE0022_RS22540.
- H2O + UDP-N-acetyl-alpha-D-glucosamine(2-) ⇌ N-acetyl-D-mannosamine + H+ + UDP in the cytosol. UDP-N-acetyl-D-glucosamine 2-epimerase (Hydrolysis) (EC 3.2.1.183, 5.1.3.14, 5.1.3.7), encoded by BCERE0022_RS20845.
- N-acetyl-D-mannosamine + ATP → N-acetyl-D-mannosamine 6-phosphate(2-) + ADP + H+ in the cytosol. N-Acetyl-D-Mannosamine Kinase (EC 2.7.1.60), encoded by BCERE0022_RS05370.
- UDP-N-acetyl-alpha-D-glucosamine(2-) ⇌ UDP-N-acetyl-D-galactosamine(2-) in the cytosol. UDP-N-Acetylglucosamine 4-Epimerase (EC 5.1.3.7), encoded by BCERE0022_RS21085 or BCERE0022_RS21140 or BCERE0022_RS04090 or BCERE0022_RS04585.
- Phosphoenolpyruvate + UDP-N-acetyl-alpha-D-glucosamine(2-) ⇌ phosphate + UDP-N-acetyl-3-O-(1-carboxyvinyl)-D-glucosamine in the cytosol. UDP-N-acetylglucosamine 1-carboxyvinyltransferase (EC 2.5.1.7), encoded by BCERE0022_RS21660 or BCERE0022_RS21330.

Genes: BCERE0022_RS15645, BCERE0022_RS05385, BCERE0022_RS05370, BCERE0022_RS15650, BCERE0022_RS00815, BCERE0022_RS22095, BCERE0022_RS22540, BCERE0022_RS20845, BCERE0022_RS21085, BCERE0022_RS21140, BCERE0022_RS04090, BCERE0022_RS04585, BCERE0022_RS21660, BCERE0022_RS21330

Subsystem: Aminosugar metabolism